MetaCyc:trans-zeatin biosynthesis in an organism or community that the file does not name
Subsystem of Model Exported from COBRA Toolbox (emilpaulitz/PCM), a genome-scale metabolic model of an organism or community that the file does not name. It holds 3 reactions and 1 gene.

1. 2-isopentenyl-diphosphate:AMP delta2-isopentenyltransferase (R04038), EC 2.5.1.27
   Adenosine 5-monophosphate + 2 H+, proton + Dimethylallyl_diphosphate + 0.448197 prot_standard => Diphosphate, Pyrophosphate + N6-Prenyladenosine 5'-phosphate  (chloroplast)

2. dimethylallyl-diphosphate:ATP dimethylallyltransferase (R08051), EC 2.5.1.112
   Adenosine 5-triphosphate + 4 H+, proton + Dimethylallyl_diphosphate + 4.48191 prot_G00196 => Diphosphate, Pyrophosphate + N6-Prenyladenosine 5'-triphosphate  (chloroplast)
   Genes: ATAre_1_1G32860

3. dimethylallyl-diphosphate:ADP dimethylallyltransferase (R08052), EC 2.5.1.112
   Adenosine 5-diphosphate + 3 H+, proton + Dimethylallyl_diphosphate + 2.1236 prot_G00196 => Diphosphate, Pyrophosphate + N6-Prenyladenosine 5'-diphosphate  (chloroplast)
   Genes: ATAre_1_1G32860